Organism: Bos taurus
Category: Metabolic

Description
A triglyceride (TG, triacylglycerol, TAG, or triacylglyceride) is an ester derived from glycerol and three fatty acids. Triglycerides are the main constituents of body fat in humans and other animals, as well as vegetable fat. They are also present in the blood to enable the bidirectional transference of adipose fat and blood glucose from the liver, and are a major component of human skin oils (Wikipedia). De novo biosynthesis of triglycerides is also known as the phosphatidic acid pathway, and it is mainly associated with the liver and adipose tissue. All membrane-localized enzymes are coloured dark green in the image. First, dihydroxyacetone phosphate (or glycerone phosphate) from glycolysis is used by the cytosolic enzyme glycerol-3-phosphate dehydrogenase [NAD(+)] to synthesize sn-glycerol 3-phosphate. Second, the mitochondrial outer membrane enzyme glycerol-3-phosphate acyltransferase esterifies an acyl-group to the sn-1 position of sn-glycerol 3-phosphate to form 1-acyl-sn-glycerol 3-phosphate (lysophosphatidic acid or LPA). The next three steps are localized to the endoplasmic reticulum membrane. The enzyme 1-acyl-sn-glycerol-3-phosphate acyltransferase converts LPA into phosphatidic acid (1,2-diacyl-sn-glycerol 3-phosphate) by esterifying an acyl-group to the sn-2 position of the glycerol backbone. Next, magnesium-dependent phosphatidate phosphatase catalyzes the conversion of phosphatidic acid into diacylglycerol. Last, the enzyme diacylglycerol O-acyltransferase synthesizes triacylglycerol from diacylglycerol and a fatty acyl-CoA.

Reactions and transport
1. NADH + Dihydroxyacetone phosphate + Hydrogen Ion => NAD + Glycerol 3-phosphate; catalysed by Glycerol-3-phosphate dehydrogenase [NAD(+)], cytoplasmic (GPD1)
2. Anteisoheneicosanoyl-CoA + Glycerol 3-phosphate => Coenzyme A + LPA(a-21:0/0:0); catalysed by Dihydroxyacetone phosphate acyltransferase (GNPAT)
3. Transport: LPA(a-21:0/0:0) [Mitochondrial Outer Membrane] => LPA(a-21:0/0:0) [Endoplasmic Reticulum Membrane]
4. Palmityl-CoA + LPA(a-21:0/0:0) => Coenzyme A + PA(a-21:0/16:0); catalysed by 1-acyl-sn-glycerol-3-phosphate acyltransferase alpha (AGPAT1)
5. Water + PA(a-21:0/16:0) => DG(a-21:0/16:0/0:0) + Phosphate; catalysed by Lipin 1 (LPIN1)
6. DG(a-21:0/16:0/0:0) + Isooctadecanoyl-CoA => Coenzyme A + TG(a-21:0/16:0/i-18:0); catalysed by Diacylglycerol O-acyltransferase 1 (DGAT1)

Linked pathways
Glycolysis via Dihydroxyacetone phosphate

Proteins
Glycerol-3-phosphate dehydrogenase [NAD(+)], cytoplasmic (GPD1, Q5EA88); Dihydroxyacetone phosphate acyltransferase (GNPAT, A4IF87); Lipin 1 (LPIN1, E1BPE8); Diacylglycerol O-acyltransferase 1 (DGAT1, Q8MK44); 1-acyl-sn-glycerol-3-phosphate acyltransferase alpha (AGPAT1, Q95JH2)

Metabolites
Anteisoheneicosanoyl-CoA; Coenzyme A; DG(a-21:0/16:0/0:0); Dihydroxyacetone phosphate; Glycerol 3-phosphate; Hydrogen Ion; Isooctadecanoyl-CoA; LPA(a-21:0/0:0); NAD; NADH; PA(a-21:0/16:0); Palmityl-CoA; Phosphate; TG(a-21:0/16:0/i-18:0); Water

Pathway: De Novo Triacylglycerol Biosynthesis TG(a-21:0/16:0/i-18:0) (SMP0110466, PW111509)